EMBL GEMs Parapedobacter koreensis Jip14: Lysine metabolism
Organism: Parapedobacter koreensis Jip14
16 reactions and 9 genes.
The model file names no subsystems; reactions are grouped by the subsystem or pathway that their identifiers have in BiGG, VMH, KEGG or MetaCyc, so a group may be only a fragment of its pathway.

1. Lysine oxygenase, EC 1.13.12.2
   L-Lysine + O2 → CO2 + H+ + H2O + 5-Aminopentanamide  (cytosol)

2. APENTAMAH, EC 3.5.1.30
   H2O + 5-Aminopentanamide → 5-Aminopentanoate + Ammonia  (cytosol)
   Genes: WP_090602984.1

3. 5-aminopentanoate:2-oxoglutarate aminotransferase, EC 2.6.1.48
   2-Oxoglutarate + 5-Aminopentanoate ⇌ L-Glutamate + 5-Oxopentanoate  (cytosol)

4. 2 aminoadipate transaminase, EC 2.6.1.39
   L-Glutamate + 2 Oxoadipate ⇌ 2-Oxoglutarate + L 2 Aminoadipate  (cytosol)

5. Glutarate-semialdehyde:NAD+ oxidoreductase, EC 1.2.1.20
   H2O + NAD+ + 5-Oxopentanoate → 2 H+ + NADH + Glutarate  (cytosol)
   Genes: WP_090603531.1 or WP_090606989.1 or WP_090608532.1

6. Glutaryl-CoA synthetase, EC 6.2.1.6
   ATP + CoA + Glutarate → ADP + Phosphate + Glutaryl-CoA  (cytosol)
   Genes: WP_090603551.1

7. Glutaryl-CoA dehydrogenase (citosol), EC 1.3.99.7
   FAD + H+ + Glutaryl-CoA → Crotonoyl-CoA + CO2 + FADH2  (cytosol)
   Genes: WP_090605314.1

8. Lysine racemase, EC 5.1.1.9
   L-Lysine ⇌ D-Lysine  (cytosol)

9. D Lysinepyruvate aminotransferase
   Pyruvate + D-Lysine ⇌ D-Alanine + 6-Amino-2-oxohexanoate  (cytosol)

10. PPD2CSPp spontaneous cyclization reaction
   6-Amino-2-oxohexanoate ⇌ H2O + Delta1-Piperideine-2-carboxylate  (cytosol)

11. L PipecolateNADP 2 oxidoreductase, EC 1.5.1.21
   H+ + NADPH + Delta1-Piperideine-2-carboxylate → NADP+ + L-Pipecolate  (cytosol)

12. L Pipecolateoxygen 1 6 oxidoreductase, EC 1.5.3.7
   O2 + L-Pipecolate → H+ + Hydrogen peroxide + 2,3,4,5-Tetrahydropyridine-2-carboxylate  (cytosol)

13. AAPSAS, EC 1.2.1.31, 1.4.1.18
   H+ + H2O + 2,3,4,5-Tetrahydropyridine-2-carboxylate ⇌ L 2 Aminoadipate 6 semialdehyde  (cytosol)

14. L-aminoadipate-semialdehyde dehydrogenase (NADH), EC 1.2.1.31
   H2O + NAD+ + L 2 Aminoadipate 6 semialdehyde → 2 H+ + NADH + L 2 Aminoadipate  (cytosol)
   Genes: WP_090606493.1

15. 2 Oxoadipatelipoamde 2 oxidoreductase decarboxylating and acceptor succinylating, EC 1.2.4.2
   H+ + 2 Oxoadipate + Lipoamide → CO2 + S-Glutaryldihydrolipoamide  (cytosol)
   Genes: WP_090604897.1

16. Glutaryl CoAdihydrolipoamide S succinyltransferase, EC 2.3.1.61
   CoA + S-Glutaryldihydrolipoamide → Dihydrolipoamide + Glutaryl-CoA  (cytosol)
   Genes: WP_090604899.1

Genes: WP_090606493.1, WP_090602984.1, WP_090603551.1, WP_090604899.1, WP_090605314.1, WP_090604897.1, WP_090603531.1, WP_090606989.1, WP_090608532.1